Fatty acid synthesis in Helicobacter pylori Rif2
Subsystem of AGORA2 Helicobacter pylori Rif2, a genome-scale metabolic model of Helicobacter pylori Rif2, version 2.01. It holds 100 reactions and 6 genes.
Reactions are grouped by the subsystem they have in other AGORA2 strains.

1. 2-methylpropionyl-ACPmalonyl-[acyl-carrier-protein] C-acyltransferase (decarboxylating) (3OAS2M3), EC 2.3.1.41
   2-methylpropionyl-ACP,isobutyryl-ACP + H+ + Malonyl-[acyl-carrier protein] → 4-methyl-3-oxo-pentanoyl-ACP + acyl carrier protein + CO2  (cytoplasm)
   Genes: C730_RS02885 and C730_RS01040

2. 4-methyl-3-oxo-pentanoyl-ACPNADP+ oxidoreductase (3OAR4M5), EC 1.1.1.100
   4-methyl-3-oxo-pentanoyl-ACP + H+ + NADPH ⇌ 4-methyl-3-hydroxy-pentanoyl-ACP + NADP+  (cytoplasm)
   Genes: C730_RS02895 or C730_RS05215

3. acyl-[acyl-carrier-protein] synthetase  (n-C12:0) (AACPS7), EC 6.2.1.20
   acyl carrier protein + ATP + laurate → AMP + Dodecanoyl-ACP (n-C12:0ACP) + Diphosphate  (cytoplasm)

4. 3-oxoacyl-[acyl-carrier-protein] synthase (n-C14:0) (3OAS140), EC 2.3.1.41
   Dodecanoyl-ACP (n-C12:0ACP) + H+ + Malonyl-[acyl-carrier protein] → 3-Oxotetradecanoyl-[acyl-carrier protein] + acyl carrier protein + CO2  (cytoplasm)
   Genes: C730_RS01040 and C730_RS02885

5. 3-oxoacyl-[acyl-carrier-protein] reductase (n-C14:0) (3OAR140), EC 1.1.1.100
   3-Oxotetradecanoyl-[acyl-carrier protein] + H+ + NADPH ⇌ (R)-3-Hydroxytetradecanoyl-[acyl-carrier protein] + NADP+  (cytoplasm)
   Genes: C730_RS05215 or C730_RS02895 or WP_001160833.1

6. 3-hydroxyacyl-[acyl-carrier-protein] dehydratase (n-C14:0) (3HAD140), EC 4.2.1.59
   (R)-3-Hydroxytetradecanoyl-[acyl-carrier protein] → H2O + trans-Tetradec-2-enoyl-[acyl-carrier protein]  (cytoplasm)

7. enoyl-[acyl-carrier-protein] reductase (NADH) (n-C14:0) (EAR140x), EC 1.3.1.9
   H+ + NADH + trans-Tetradec-2-enoyl-[acyl-carrier protein] → Myristoyl-ACP (n-C14:0ACP) + NAD+  (cytoplasm)
   Genes: C730_RS01005

8. 3-oxoacyl-[acyl-carrier-protein] synthase (n-C16:0) (3OAS160), EC 2.3.1.41
   H+ + Malonyl-[acyl-carrier protein] + Myristoyl-ACP (n-C14:0ACP) → 3-Oxohexadecanoyl-[acyl-carrier protein] + acyl carrier protein + CO2  (cytoplasm)
   Genes: C730_RS01040 and C730_RS02885

9. 3-oxoacyl-[acyl-carrier-protein] reductase (n-C16:0) (3OAR160), EC 1.1.1.100
   3-Oxohexadecanoyl-[acyl-carrier protein] + H+ + NADPH ⇌ R-3-hydroxypalmitoyl-[acyl-carrier protein] + NADP+  (cytoplasm)
   Genes: C730_RS02895 or C730_RS05215 or WP_001160833.1

10. 3-methylbutanoyl-ACPmalonyl-[acyl-carrier-protein] C-acyltransferase (decarboxylating) (3OAS3M4), EC 2.3.1.41
   3-methylbutanoyl-ACP,isovaleryl-ACP + H+ + Malonyl-[acyl-carrier protein] → 5-methyl-3-oxo-hexanoyl-ACP + acyl carrier protein + CO2  (cytoplasm)
   Genes: C730_RS01040 and C730_RS02885

11. 5-methyl-3-oxo-hexanoyl-ACPNADP+ oxidoreductase (3OAR5M6), EC 1.1.1.100
   5-methyl-3-oxo-hexanoyl-ACP + H+ + NADPH ⇌ 5-methyl-3-hydroxy-hexanoyl-ACP + NADP+  (cytoplasm)
   Genes: C730_RS05215 or C730_RS02895

12. 5-methyl-3-hydroxy-hexanoyl-ACP hydro-lyase (3HAD5M6), EC 4.2.1.59
   5-methyl-3-hydroxy-hexanoyl-ACP → 5-methyl-trans-hex-2-enoyl-ACP + H2O  (cytoplasm)

13. 5-methyl-trans-hex-2-enoyl-ACPNAD+ oxidoreductase (A-specific) (EAR5M6x), EC 1.3.1.9
   5-methyl-trans-hex-2-enoyl-ACP + H+ + NADH → 5-methyl-hexanoyl-ACP + NAD+  (cytoplasm)
   Genes: C730_RS01005

14. 5-methyl-hexanoyl-ACPmalonyl-[acyl-carrier-protein] C-acyltransferase (decarboxylating) (3OAS5M6), EC 2.3.1.41
   5-methyl-hexanoyl-ACP + H+ + Malonyl-[acyl-carrier protein] → 7-methyl-3-oxo-octanoyl-ACP + acyl carrier protein + CO2  (cytoplasm)
   Genes: C730_RS01040 and C730_RS02885

15. 7-methyl-3-oxo-octanoyl-ACPNADP+ oxidoreductase (3OAR7M8), EC 1.1.1.100
   7-methyl-3-oxo-octanoyl-ACP + H+ + NADPH ⇌ 7-methyl-3-hydroxy-octanoyl-ACP + NADP+  (cytoplasm)
   Genes: C730_RS02895 or C730_RS05215

16. 7-methyl-3-hydroxy-octanoyl-ACP hydro-lyase (3HAD7M8), EC 4.2.1.59
   7-methyl-3-hydroxy-octanoyl-ACP → 7-methyl-trans-oct-2-enoyl-ACP + H2O  (cytoplasm)

17. 7-methyl-trans-oct-2-enoyl-ACPNAD+ oxidoreductase (A-specific) (EAR7M8x), EC 1.3.1.9
   7-methyl-trans-oct-2-enoyl-ACP + H+ + NADH → 7-methyl-octanoyl-ACP + NAD+  (cytoplasm)
   Genes: C730_RS01005

18. 7-methyl-octanoyl-ACPmalonyl-[acyl-carrier-protein] C-acyltransferase (decarboxylating) (3OAS7M8), EC 2.3.1.41
   7-methyl-octanoyl-ACP + H+ + Malonyl-[acyl-carrier protein] → 9-methyl-3-oxo-decanoyl-ACP + acyl carrier protein + CO2  (cytoplasm)
   Genes: C730_RS01040 and C730_RS02885

19. 9-methyl-3-oxo-decanoyl-ACPNADP+ oxidoreductase (3OAR9M10), EC 1.1.1.100
   9-methyl-3-oxo-decanoyl-ACP + H+ + NADPH ⇌ 9-methyl-3-hydroxy-decanoyl-ACP + NADP+  (cytoplasm)
   Genes: C730_RS05215 or C730_RS02895

20. 9-methyl-3-hydroxy-decanoyl-ACP hydro-lyase (3HAD9M10), EC 4.2.1.59
   9-methyl-3-hydroxy-decanoyl-ACP → 9-methyl-trans-dec-2-enoyl-ACP + H2O  (cytoplasm)

21. 9-methyl-trans-dec-2-enoyl-ACPNAD+ oxidoreductase (A-specific) (EAR9M10x), EC 1.3.1.9
   9-methyl-trans-dec-2-enoyl-ACP + H+ + NADH → 9-methyl-decanoyl-ACP + NAD+  (cytoplasm)
   Genes: C730_RS01005

22. 9-methyl-decanoyl-ACPmalonyl-[acyl-carrier-protein] C-acyltransferase (decarboxylating) (3OAS9M10), EC 2.3.1.41
   9-methyl-decanoyl-ACP + H+ + Malonyl-[acyl-carrier protein] → 11-methyl-3-oxo-dodecanoyl-ACP + acyl carrier protein + CO2  (cytoplasm)
   Genes: C730_RS01040 and C730_RS02885

23. 11-methyl-3-oxo-dodecanoyl-ACPNADP+ oxidoreductase (3OAR11M12), EC 1.1.1.100
   11-methyl-3-oxo-dodecanoyl-ACP + H+ + NADPH ⇌ 11-methyl-3-hydroxy-dodecanoyl-ACP + NADP+  (cytoplasm)
   Genes: C730_RS02895 or C730_RS05215

24. 11-methyl-3-hydroxy-dodecanoyl-ACP hydro-lyase (3HAD11M12), EC 4.2.1.59
   11-methyl-3-hydroxy-dodecanoyl-ACP → 11-methyl-trans-dodec-2-enoyl-ACP + H2O  (cytoplasm)

25. 11-methyl-trans-dodec-2-enoyl-ACPNAD+ oxidoreductase (A-specific) (EAR11M12x), EC 1.3.1.9
   11-methyl-trans-dodec-2-enoyl-ACP + H+ + NADH → 11-methyl-dodecanoyl-ACP + NAD+  (cytoplasm)
   Genes: C730_RS01005

26. 11-methyl-dodecanoyl-ACPmalonyl-[acyl-carrier-protein] C-acyltransferase (decarboxylating) (3OAS11M12), EC 2.3.1.41
   11-methyl-dodecanoyl-ACP + H+ + Malonyl-[acyl-carrier protein] → 13-methyl-3-oxo-tetra-decanoyl-ACP + acyl carrier protein + CO2  (cytoplasm)
   Genes: C730_RS01040 and C730_RS02885

27. 13-methyl-3-oxo-tetra-decanoyl-ACPNADP+ oxidoreductase (3OAR13M14), EC 1.1.1.100
   13-methyl-3-oxo-tetra-decanoyl-ACP + H+ + NADPH ⇌ 13-methyl-3-hydroxy-tetra-decanoyl-ACP + NADP+  (cytoplasm)
   Genes: C730_RS02895 or C730_RS05215

28. 13-methyl-3-hydroxy-tetra-decanoyl-ACP hydro-lyase (3HAD13M14), EC 4.2.1.59
   13-methyl-3-hydroxy-tetra-decanoyl-ACP → 13-methyl-trans-tetra-dec-2-enoyl-ACP + H2O  (cytoplasm)

29. 13-methyl-trans-tetra-dec-2-enoyl-ACPNAD+ oxidoreductase (A-specific) (EAR13M14x), EC 1.3.1.9
   13-methyl-trans-tetra-dec-2-enoyl-ACP + H+ + NADH → 13-methyl-tetra-decanoyl-ACP + NAD+  (cytoplasm)
   Genes: C730_RS01005

30. 13-methyl-tetra-decanoyl-ACPmalonyl-[acyl-carrier-protein] C-acyltransferase (decarboxylating) (3OAS13M14), EC 2.3.1.41
   13-methyl-tetra-decanoyl-ACP + H+ + Malonyl-[acyl-carrier protein] → 15-methyl-3-oxo-hexa-decanoyl-ACP + acyl carrier protein + CO2  (cytoplasm)
   Genes: C730_RS02885 and C730_RS01040

31. 15-methyl-3-oxo-hexa-decanoyl-ACPNADP+ oxidoreductase (3OAR15M16), EC 1.1.1.100
   15-methyl-3-oxo-hexa-decanoyl-ACP + H+ + NADPH ⇌ 15-methyl-3-hydroxy-hexa-decanoyl-ACP + NADP+  (cytoplasm)
   Genes: C730_RS05215 or C730_RS02895

32. 15-methyl-3-hydroxy-hexa-decanoyl-ACP hydro-lyase (3HAD15M16), EC 4.2.1.59
   15-methyl-3-hydroxy-hexa-decanoyl-ACP → 15-methyl-trans-hexa-dec-2-enoyl-ACP + H2O  (cytoplasm)

33. 15-methyl-trans-hexa-dec-2-enoyl-ACPNAD+ oxidoreductase (A-specific) (EAR15M16x), EC 1.3.1.9
   15-methyl-trans-hexa-dec-2-enoyl-ACP + H+ + NADH → 15-methyl-hexa-decanoyl-ACP + NAD+  (cytoplasm)
   Genes: C730_RS01005

34. 4-methyl-3-oxo-hexanoyl-ACPmalonyl-[acyl-carrier-protein] C-acyltransferase (decarboxylating) (3OAS4M3O6), EC 2.3.1.41
   2-methylbutanoyl-ACP,2-methylbutyryl-ACP + H+ + Malonyl-[acyl-carrier protein] → 4-methyl-3-oxo-hexanoyl-ACP + acyl carrier protein + CO2  (cytoplasm)
   Genes: C730_RS02885 and C730_RS01040

35. 4-methyl-3-oxo-hexanoyl-ACPNADP+ oxidoreductase (3OAR4M6), EC 1.1.1.100
   4-methyl-3-oxo-hexanoyl-ACP + H+ + NADPH ⇌ 4-methyl-3-hydroxy-hexanoyl-ACP + NADP+  (cytoplasm)
   Genes: C730_RS02895 or C730_RS05215

36. 4-methyl-3-hydroxy-hexanoyl-ACP hydro-lyase (3HAD4M6), EC 4.2.1.59
   4-methyl-3-hydroxy-hexanoyl-ACP → 4-methyl-trans-hex-2-enoyl-ACP + H2O  (cytoplasm)

37. 4-methyl-trans-hex-2-enoyl-ACPNAD+ oxidoreductase (A-specific) (EAR4M6x), EC 1.3.1.9
   4-methyl-trans-hex-2-enoyl-ACP + H+ + NADH → 4-methyl-hexanoyl-ACP + NAD+  (cytoplasm)
   Genes: C730_RS01005

38. 4-methyl-hexanoyl-ACPmalonyl-[acyl-carrier-protein] C-acyltransferase (decarboxylating) (3OAS4M6), EC 2.3.1.41
   4-methyl-hexanoyl-ACP + H+ + Malonyl-[acyl-carrier protein] → 6-methyl-3-oxo-octanoyl-ACP + acyl carrier protein + CO2  (cytoplasm)
   Genes: C730_RS02885 and C730_RS01040

39. 6-methyl-3-oxo-octanoyl-ACPNADP+ oxidoreductase (3OAR6M8), EC 1.1.1.100
   6-methyl-3-oxo-octanoyl-ACP + H+ + NADPH ⇌ 6-methyl-3-hydroxy-octanoyl-ACP + NADP+  (cytoplasm)
   Genes: C730_RS02895 or C730_RS05215

40. 6-methyl-3-hydroxy-octanoyl-ACP hydro-lyase (3HAD6M8), EC 4.2.1.59
   6-methyl-3-hydroxy-octanoyl-ACP → 6-methyl-trans-oct-2-enoyl-ACP + H2O  (cytoplasm)

41. 6-methyl-trans-oct-2-enoyl-ACPNAD+ oxidoreductase (A-specific) (EAR6M8x), EC 1.3.1.9
   6-methyl-trans-oct-2-enoyl-ACP + H+ + NADH → 6-methyl-octanoyl-ACP + NAD+  (cytoplasm)
   Genes: C730_RS01005

42. 6-methyl-octanoyl-ACPmalonyl-[acyl-carrier-protein] C-acyltransferase (decarboxylating) (3OAS6M8), EC 2.3.1.41
   6-methyl-octanoyl-ACP + H+ + Malonyl-[acyl-carrier protein] → 8-methyl-3-oxo-decanoyl-ACP + acyl carrier protein + CO2  (cytoplasm)
   Genes: C730_RS02885 and C730_RS01040

43. 8-methyl-3-oxo-decanoyl-ACPNADP+ oxidoreductase (3OAR8M10), EC 1.1.1.100
   8-methyl-3-oxo-decanoyl-ACP + H+ + NADPH ⇌ 8-methyl-3-hydroxy-decanoyl-ACP + NADP+  (cytoplasm)
   Genes: C730_RS05215 or C730_RS02895

44. 8-methyl-3-hydroxy-decanoyl-ACP hydro-lyase (3HAD8M10), EC 4.2.1.59
   8-methyl-3-hydroxy-decanoyl-ACP → 8-methyl-trans-dec-2-enoyl-ACP + H2O  (cytoplasm)

45. 8-methyl-trans-dec-2-enoyl-ACPNAD+ oxidoreductase (A-specific) (EAR8M10x), EC 1.3.1.9
   8-methyl-trans-dec-2-enoyl-ACP + H+ + NADH → 8-methyl-decanoyl-ACP + NAD+  (cytoplasm)
   Genes: C730_RS01005

46. 8-methyl-decanoyl-ACPmalonyl-[acyl-carrier-protein] C-acyltransferase (decarboxylating) (3OAS8M10), EC 2.3.1.41
   8-methyl-decanoyl-ACP + H+ + Malonyl-[acyl-carrier protein] → 10-methyl-3-oxo-dodecanoyl-ACP + acyl carrier protein + CO2  (cytoplasm)
   Genes: C730_RS02885 and C730_RS01040

47. 10-methyl-3-oxo-dodecanoyl-ACPNADP+ oxidoreductase (3OAR10M12), EC 1.1.1.100
   10-methyl-3-oxo-dodecanoyl-ACP + H+ + NADPH ⇌ 10-methyl-3-hydroxy-dodecanoyl-ACP + NADP+  (cytoplasm)
   Genes: C730_RS05215 or C730_RS02895

48. 10-methyl-3-hydroxy-dodecanoyl-ACP hydro-lyase (3HAD10M12), EC 4.2.1.59
   10-methyl-3-hydroxy-dodecanoyl-ACP → 10-methyl-trans-dodec-2-enoyl-ACP + H2O  (cytoplasm)

49. 10-methyl-trans-dodec-2-enoyl-ACPNAD+ oxidoreductase (A-specific) (EAR10M12x), EC 1.3.1.9
   10-methyl-trans-dodec-2-enoyl-ACP + H+ + NADH → 10-methyl-dodecanoyl-ACP + NAD+  (cytoplasm)
   Genes: C730_RS01005

50. 10-methyl-dodecanoyl-ACPmalonyl-[acyl-carrier-protein] C-acyltransferase (decarboxylating) (3OAS10M12), EC 2.3.1.41
   10-methyl-dodecanoyl-ACP + H+ + Malonyl-[acyl-carrier protein] → 12-methyl-3-oxo-tetra-decanoyl-ACP + acyl carrier protein + CO2  (cytoplasm)
   Genes: C730_RS01040 and C730_RS02885

51. 12-methyl-3-oxo-tetra-decanoyl-ACPNADP+ oxidoreductase (3OAR12M14), EC 1.1.1.100
   12-methyl-3-oxo-tetra-decanoyl-ACP + H+ + NADPH ⇌ 12-methyl-3-hydroxy-tetra-decanoyl-ACP + NADP+  (cytoplasm)
   Genes: C730_RS05215 or C730_RS02895

52. 12-methyl-3-hydroxy-tetra-decanoyl-ACP hydro-lyase (3HAD12M14), EC 4.2.1.59
   12-methyl-3-hydroxy-tetra-decanoyl-ACP → 12-methyl-trans-tetra-dec-2-enoyl-ACP + H2O  (cytoplasm)

53. 12-methyl-trans-tetra-dec-2-enoyl-ACPNAD+ oxidoreductase (A-specific) (EAR12M14x), EC 1.3.1.9
   12-methyl-trans-tetra-dec-2-enoyl-ACP + H+ + NADH → 12-methyl-tetra-decanoyl-ACP + NAD+  (cytoplasm)
   Genes: C730_RS01005

54. 12-methyl-tetra-decanoyl-ACPmalonyl-[acyl-carrier-protein] C-acyltransferase (decarboxylating) (3OAS12M14), EC 2.3.1.41
   12-methyl-tetra-decanoyl-ACP + H+ + Malonyl-[acyl-carrier protein] → 14-methyl-3-oxo-hexa-decanoyl-ACP + acyl carrier protein + CO2  (cytoplasm)
   Genes: C730_RS02885 and C730_RS01040

55. 14-methyl-3-oxo-hexa-decanoyl-ACPNADP+ oxidoreductase (3OAR14M16), EC 1.1.1.100
   14-methyl-3-oxo-hexa-decanoyl-ACP + H+ + NADPH ⇌ 14-methyl-3-hydroxy-hexa-decanoyl-ACP + NADP+  (cytoplasm)
   Genes: C730_RS05215 or C730_RS02895

56. 14-methyl-3-hydroxy-hexa-decanoyl-ACP hydro-lyase (3HAD14M16), EC 4.2.1.59
   14-methyl-3-hydroxy-hexa-decanoyl-ACP → 14-methyl-trans-hexa-dec-2-enoyl-ACP + H2O  (cytoplasm)

57. 14-methyl-trans-hexa-dec-2-enoyl-ACPNAD+ oxidoreductase (A-specific) (EAR14M16x), EC 1.3.1.9
   14-methyl-trans-hexa-dec-2-enoyl-ACP + H+ + NADH → 14-methyl-hexa-decanoyl-ACP + NAD+  (cytoplasm)
   Genes: C730_RS01005

58. 10-methyl-trans-undec-2-enoyl-ACPNAD+ oxidoreductase (A-specific) (EAR10M11x), EC 1.3.1.9
   10-methyl-trans-undec-2-enoyl-ACP + H+ + NADH → 10-methyl-undecanoyl-ACP + NAD+  (cytoplasm)
   Genes: C730_RS01005

59. 10-methyl-undecanoyl-ACPmalonyl-[acyl-carrier-protein] C-acyltransferase (decarboxylating) (3OAS10M11), EC 2.3.1.41
   10-methyl-undecanoyl-ACP + H+ + Malonyl-[acyl-carrier protein] → 12-methyl-3-oxo-tridecanoyl-ACP + acyl carrier protein + CO2  (cytoplasm)
   Genes: C730_RS01040 and C730_RS02885

60. 12-methyl-3-oxo-tridecanoyl-ACPNADP+ oxidoreductase (3OAR12M13), EC 1.1.1.100
   12-methyl-3-oxo-tridecanoyl-ACP + H+ + NADPH ⇌ 12-methyl-3-hydroxy-tridecanoyl-ACP + NADP+  (cytoplasm)
   Genes: C730_RS05215 or C730_RS02895

61. 12-methyl-trans-tridec-2-enoyl-ACPNAD+ oxidoreductase (A-specific) (EAR12M13x), EC 1.3.1.9
   12-methyl-trans-tridec-2-enoyl-ACP + H+ + NADH → 12-methyl-tridecanoyl-ACP + NAD+  (cytoplasm)
   Genes: C730_RS01005

62. 12-methyl-tridecanoyl-ACPmalonyl-[acyl-carrier-protein] C-acyltransferase (decarboxylating) (3OAS12M13), EC 2.3.1.41
   12-methyl-tridecanoyl-ACP + H+ + Malonyl-[acyl-carrier protein] → 14-methyl-3-oxo-pentadecanoyl-ACP + acyl carrier protein + CO2  (cytoplasm)
   Genes: C730_RS01040 and C730_RS02885

63. 14-methyl-3-oxo-pentadecanoyl-ACPNADP+ oxidoreductase (3OAR14M15), EC 1.1.1.100
   14-methyl-3-oxo-pentadecanoyl-ACP + H+ + NADPH ⇌ 14-methyl-3-hydroxy-pentadecanoyl-ACP + NADP+  (cytoplasm)
   Genes: C730_RS05215 or C730_RS02895

64. 14-methyl-trans-pentadec-2-enoyl-ACPNAD+ oxidoreductase (A-specific) (EAR14M15x), EC 1.3.1.9
   14-methyl-trans-pentadec-2-enoyl-ACP + H+ + NADH → 14-methyl-pentadecanoyl-ACP + NAD+  (cytoplasm)
   Genes: C730_RS01005

65. enoyl-[acyl-carrier-protein] reductase (NADH) (n-C16:0) (EAR160x), EC 1.3.1.9
   H+ + NADH + trans-Hexadec-2-enoyl-[acyl-carrier protein] → NAD+ + Palmitoyl-ACP (n-C16:0ACP)  (cytoplasm)
   Genes: C730_RS01005

66. 3-oxoacyl-[acyl-carrier-protein] synthase (n-C18:0) (3OAS180), EC 2.3.1.41
   H+ + Malonyl-[acyl-carrier protein] + Palmitoyl-ACP (n-C16:0ACP) → 3-Oxooctadecanoyl-[acyl-carrier protein] + acyl carrier protein + CO2  (cytoplasm)
   Genes: C730_RS01040 and C730_RS02885

67. 3-oxoacyl-[acyl-carrier-protein] reductase (n-C18:0) (3OAR180), EC 1.1.1.100
   3-Oxooctadecanoyl-[acyl-carrier protein] + H+ + NADPH ⇌ (R)-3-Hydroxyoctadecanoyl-[acyl-carrier protein] + NADP+  (cytoplasm)
   Genes: C730_RS05215 or C730_RS02895

68. enoyl-[acyl-carrier-protein] reductase (NADH) (n-C18:0) (EAR180x), EC 1.3.1.9
   H+ + NADH + trans-octadec-2-enoyl-[acyl-carrier protein] → NAD+ + Octadecanoyl-ACP (n-C18:0ACP)  (cytoplasm)
   Genes: C730_RS01005

69. 4-methyl-trans-pent-2-enoyl-ACPNAD+ oxidoreductase (A-specific) (EAR4M5x), EC 1.3.1.9
   4-methyl-trans-pent-2-enoyl-ACP + H+ + NADH → 4-methyl-pentanoyl-ACP + NAD+  (cytoplasm)
   Genes: C730_RS01005

70. 4-methyl-pentanoyl-ACPmalonyl-[acyl-carrier-protein] C-acyltransferase (decarboxylating) (3OAS4M5), EC 2.3.1.41
   4-methyl-pentanoyl-ACP + H+ + Malonyl-[acyl-carrier protein] → 6-methyl-3-oxo-heptanoyl-ACP + acyl carrier protein + CO2  (cytoplasm)
   Genes: C730_RS01040 and C730_RS02885

71. 6-methyl-3-oxo-heptanoyl-ACPNADP+ oxidoreductase (3OAR6M7), EC 1.1.1.100
   6-methyl-3-oxo-heptanoyl-ACP + H+ + NADPH ⇌ 6-methyl-3-hydroxy-heptanoyl-ACP + NADP+  (cytoplasm)
   Genes: C730_RS02895 or C730_RS05215

72. 6-methyl-trans-hept-2-enoyl-ACPNAD+ oxidoreductase (A-specific) (EAR6M7x), EC 1.3.1.9
   6-methyl-trans-hept-2-enoyl-ACP + H+ + NADH → 6-methyl-heptanoyl-ACP + NAD+  (cytoplasm)
   Genes: C730_RS01005

73. 6-methyl-heptanoyl-ACPmalonyl-[acyl-carrier-protein] C-acyltransferase (decarboxylating) (3OAS6M7), EC 2.3.1.41
   6-methyl-heptanoyl-ACP + H+ + Malonyl-[acyl-carrier protein] → 8-methyl-3-oxo-nonanoyl-ACP + acyl carrier protein + CO2  (cytoplasm)
   Genes: C730_RS01040 and C730_RS02885

74. 8-methyl-3-oxo-nonanoyl-ACPNADP+ oxidoreductase (3OAR8M9), EC 1.1.1.100
   8-methyl-3-oxo-nonanoyl-ACP + H+ + NADPH ⇌ 8-methyl-3-hydroxy-nonanoyl-ACP + NADP+  (cytoplasm)
   Genes: C730_RS05215 or C730_RS02895

75. 8-methyl-trans-non-2-enoyl-ACPNAD+ oxidoreductase (A-specific) (EAR8M9x), EC 1.3.1.9
   8-methyl-trans-non-2-enoyl-ACP + H+ + NADH → 8-methyl-nonanoyl-ACP + NAD+  (cytoplasm)
   Genes: C730_RS01005

76. 8-methyl-nonanoyl-ACPmalonyl-[acyl-carrier-protein] C-acyltransferase (decarboxylating) (3OAS8M9), EC 2.3.1.41
   8-methyl-nonanoyl-ACP + H+ + Malonyl-[acyl-carrier protein] → 10-methyl-3-oxo-undecanoyl-ACP + acyl carrier protein + CO2  (cytoplasm)
   Genes: C730_RS01040 and C730_RS02885

77. 10-methyl-3-oxo-undecanoyl-ACPNADP+ oxidoreductase (3OAR10M11), EC 1.1.1.100
   10-methyl-3-oxo-undecanoyl-ACP + H+ + NADPH ⇌ 10-methyl-3-hydroxy-undecanoyl-ACP + NADP+  (cytoplasm)
   Genes: C730_RS05215 or C730_RS02895

78. Fatty-Acid- Coenzyme A Ligase (Tetradecanoate) (FACOAL140i), EC 6.2.1.3
   ATP + CoA + tetradecanoate (n-C14:0) → AMP + Diphosphate + Tetradecanoyl-CoA (n-C14:0CoA)  (cytoplasm)

79. beta-ketoacyl-ACP synthase (KAS14), EC 2.3.1.41
   Acetyl-ACP + H+ + Malonyl-[acyl-carrier protein] → acyl carrier protein + Acetoacetyl-ACP + CO2  (cytoplasm)
   Genes: C730_RS01040 and C730_RS02885

80. 3-oxoacyl-[acyl-carrier-protein] reductase (n-C4:0) (3OAR40), EC 1.1.1.100
   Acetoacetyl-ACP + H+ + NADPH ⇌ (3R)-3-Hydroxyacyl-[acyl-carrier protein] + NADP+  (cytoplasm)
   Genes: C730_RS05215 or C730_RS02895 or WP_001160833.1

81. 3-hydroxyacyl-[acyl-carrier-protein] dehydratase (n-C4:0) (3HAD40), EC 4.2.1.59
   (3R)-3-Hydroxyacyl-[acyl-carrier protein] → But-2-enoyl-[acyl-carrier protein] + H2O  (cytoplasm)

82. enoyl-[acyl-carrier-protein] reductase (NADH) (n-C4:0) (EAR40x), EC 1.3.1.9
   But-2-enoyl-[acyl-carrier protein] + H+ + NADH → Butyryl-ACP (n-C4:0ACP) + NAD+  (cytoplasm)
   Genes: C730_RS01005

83. 3-oxoacyl-[acyl-carrier-protein] synthase (n-C6:0) (3OAS60), EC 2.3.1.41
   Butyryl-ACP (n-C4:0ACP) + H+ + Malonyl-[acyl-carrier protein] → 3-Oxohexanoyl-[acyl-carrier protein] + acyl carrier protein + CO2  (cytoplasm)
   Genes: C730_RS02885 and C730_RS01040

84. 3-oxoacyl-[acyl-carrier-protein] reductase (n-C6:0) (3OAR60), EC 1.1.1.100
   3-Oxohexanoyl-[acyl-carrier protein] + H+ + NADPH ⇌ (R)-3-Hydroxyhexanoyl-[acyl-carrier protein] + NADP+  (cytoplasm)
   Genes: C730_RS05215 or C730_RS02895 or WP_001160833.1

85. 3-hydroxyacyl-[acyl-carrier-protein] dehydratase (n-C6:0) (3HAD60), EC 4.2.1.59
   (R)-3-Hydroxyhexanoyl-[acyl-carrier protein] → H2O + trans-Hex-2-enoyl-[acyl-carrier protein]  (cytoplasm)

86. enoyl-[acyl-carrier-protein] reductase (NADH) (n-C6:0) (EAR60x), EC 1.3.1.9
   H+ + NADH + trans-Hex-2-enoyl-[acyl-carrier protein] → Hexanoyl-ACP (n-C6:0ACP) + NAD+  (cytoplasm)
   Genes: C730_RS01005

87. 3-oxoacyl-[acyl-carrier-protein] synthase (n-C8:0) (3OAS80), EC 2.3.1.41
   H+ + Hexanoyl-ACP (n-C6:0ACP) + Malonyl-[acyl-carrier protein] → 3-Oxooctanoyl-[acyl-carrier protein] + acyl carrier protein + CO2  (cytoplasm)
   Genes: C730_RS01040 and C730_RS02885

88. 3-oxoacyl-[acyl-carrier-protein] reductase (n-C8:0) (3OAR80), EC 1.1.1.100
   3-Oxooctanoyl-[acyl-carrier protein] + H+ + NADPH ⇌ (R)-3-Hydroxyoctanoyl-[acyl-carrier protein] + NADP+  (cytoplasm)
   Genes: C730_RS05215 or C730_RS02895 or WP_001160833.1

89. 3-hydroxyacyl-[acyl-carrier-protein] dehydratase (n-C8:0) (3HAD80), EC 4.2.1.59
   (R)-3-Hydroxyoctanoyl-[acyl-carrier protein] → H2O + trans-Oct-2-enoyl-[acyl-carrier protein]  (cytoplasm)

90. enoyl-[acyl-carrier-protein] reductase (NADH) (n-C8:0) (EAR80x), EC 1.3.1.9
   H+ + NADH + trans-Oct-2-enoyl-[acyl-carrier protein] → NAD+ + Octanoyl-ACP (n-C8:0ACP)  (cytoplasm)
   Genes: C730_RS01005

91. 3-oxoacyl-[acyl-carrier-protein] synthase (n-C10:0) (3OAS100), EC 2.3.1.41
   H+ + Malonyl-[acyl-carrier protein] + Octanoyl-ACP (n-C8:0ACP) → 3-Oxodecanoyl-[acyl-carrier protein] + acyl carrier protein + CO2  (cytoplasm)
   Genes: C730_RS02885 and C730_RS01040

92. 3-oxoacyl-[acyl-carrier-protein] reductase (n-C10:0) (3OAR100), EC 1.1.1.100
   3-Oxodecanoyl-[acyl-carrier protein] + H+ + NADPH ⇌ (R)-3-Hydroxydecanoyl-[acyl-carrier protein] + NADP+  (cytoplasm)
   Genes: C730_RS02895 or C730_RS05215 or WP_001160833.1

93. 3-hydroxyacyl-[acyl-carrier-protein] dehydratase (n-C10:0) (3HAD100), EC 4.2.1.59
   (R)-3-Hydroxydecanoyl-[acyl-carrier protein] → H2O + trans-Dec-2-enoyl-[acyl-carrier protein]  (cytoplasm)

94. enoyl-[acyl-carrier-protein] reductase (NADH) (n-C10:0) (EAR100x), EC 1.3.1.9
   H+ + NADH + trans-Dec-2-enoyl-[acyl-carrier protein] → Decanoyl-ACP (n-C10:0ACP) + NAD+  (cytoplasm)
   Genes: C730_RS01005

95. 3-oxoacyl-[acyl-carrier-protein] synthase (n-C12:0) (3OAS120), EC 2.3.1.41
   Decanoyl-ACP (n-C10:0ACP) + H+ + Malonyl-[acyl-carrier protein] → 3-Oxododecanoyl-[acyl-carrier protein] + acyl carrier protein + CO2  (cytoplasm)
   Genes: C730_RS01040 and C730_RS02885

96. 3-oxoacyl-[acyl-carrier-protein] reductase (n-C12:0) (3OAR120), EC 1.1.1.100
   3-Oxododecanoyl-[acyl-carrier protein] + H+ + NADPH ⇌ (R)-3-Hydroxydodecanoyl-[acyl-carrier protein] + NADP+  (cytoplasm)
   Genes: C730_RS02895 or C730_RS05215 or WP_001160833.1

97. 3-hydroxyacyl-[acyl-carrier-protein] dehydratase (n-C12:0) (3HAD120), EC 4.2.1.59
   (R)-3-Hydroxydodecanoyl-[acyl-carrier protein] → H2O + trans-Dodec-2-enoyl-[acyl-carrier protein]  (cytoplasm)

98. enoyl-[acyl-carrier-protein] reductase (NADH) (n-C12:0) (EAR120x), EC 1.3.1.9
   H+ + NADH + trans-Dodec-2-enoyl-[acyl-carrier protein] → Dodecanoyl-ACP (n-C12:0ACP) + NAD+  (cytoplasm)
   Genes: C730_RS01005

99. Fatty acid biosynthesis (n-C18:0) (C180SN)
   Acetoacetyl-ACP + 23 H+ + 7 Malonyl-[acyl-carrier protein] + 16 NADPH → 7 acyl carrier protein + 7 CO2 + 8 H2O + 16 NADP+ + Octadecanoyl-ACP (n-C18:0ACP)  (cytoplasm)

100. Fatty Acid Synthase Polyunsaturated Fatty Acid Biosynthesis (r1314), EC 2.3.1.85
   3-Oxostearoyl-ACP + H+ + NADPH → 3-Hydroxystearoyl-ACP + NADP+  (cytoplasm)
   Genes: WP_001160833.1